Heme synthesis in Acinetobacter baumannii AB 1766 8
Subsystem of AGORA2 Acinetobacter baumannii AB 1766 8, a genome-scale metabolic model of Acinetobacter baumannii AB 1766 8, version 2.01. It holds 9 reactions and 8 genes.

- Fe2+ + Protoporphyrin → 2 proton + Protoheme in the cytosol. Ferrochelatase, Cytosol, encoded by B747_RS0117065.
- Farnesyl diphosphate + Water + Protoheme → Heme O + Diphosphate in the cytosol. Heme O synthase (EC 2.5.1.-), encoded by B747_RS0115620.
- L-Glutamate 1-semialdehyde ⇌ 5-Amino-4-oxopentanoate in the cytosol. glutamate-1-semialdehyde aminotransferase (EC 5.4.3.8), encoded by B747_RS0114445.
- 2 5-Amino-4-oxopentanoate → 2 Water + proton + Porphobilinogen in the cytosol. Porphobilinogen Synthase (EC 4.2.1.24), encoded by B747_RS0102020.
- Water + 4 Porphobilinogen → Hydroxymethylbilane + 4 Ammonium in the cytosol. Hydroxymethylbilane Synthase (EC 2.5.1.61, 4.3.1.8), encoded by B747_RS0103190.
- Hydroxymethylbilane → Water + Uroporphyrinogen III in the cytosol. Uroporphyrinogen-Iii Synthase (EC 4.2.1.75), encoded by B747_RS0103195.
- 4 proton + Uroporphyrinogen III → 4 Carbon dioxide + Coproporphyrinogen III in the cytosol. Uroporphyrinogen Decarboxylase (Uroporphyrinogen Iii) (EC 4.1.1.37), encoded by B747_RS0103875.
- Coproporphyrinogen III + 2 proton + O2 → 2 Carbon dioxide + 2 Water + Protoporphyrinogen IX in the cytosol. Coproporphyrinogen Oxidase (O2 Required) (EC 1.3.3.3), encoded by B747_RS0118080.
- UroporphyrinogenI + 4 proton → 4 Carbon dioxide + Coproporphyrinogen I in the cytosol. uroporphyrinogen decarboxylase (uroporphyrinogen I) (EC 4.1.1.37), encoded by B747_RS0103875.

Genes: B747_RS0118080, B747_RS0117065, B747_RS0114445, B747_RS0115620, B747_RS0103190, B747_RS0102020, B747_RS0103195, B747_RS0103875